Phenylobacterium-zucineum (paromita98/RECONSTRUCTION-OF-GENOME-SCALE-METABOLIC-MODEL): proanthocyanidins biosynthesis from flavanols
Organism: Phenylobacterium zucineum
6 reactions and 1 gene.

1. leucocyanidin,2-oxoglutarate:oxygen oxidoreductase, EC 1.14.20.4, 1.14.11.19
   O2 + 2-Oxoglutarate + cis-3,4-Leucopelargonidin ⇌ CO2 + 2 H+ + 2 H2O + Succinate + Pelargonidin  (cytosol)
   Genes: NC_011144_1_310522_309650
   KEGG R04276; MetaNetX MNXR108780

2. leucocyanidin,2-oxoglutarate:oxygen oxidoreductase, EC 1.14.20.4, 1.14.11.19
   O2 + 2-Oxoglutarate + Resivit ⇌ CO2 + 2 H+ + 2 H2O + Succinate + IdB 1027  (cytosol)
   Genes: NC_011144_1_310522_309650
   MetaNetX MNXR109284

3. leucocyanidin,2-oxoglutarate:oxygen oxidoreductase, EC 1.14.20.4, 1.14.11.19
   O2 + 2-Oxoglutarate + Leucodelphinidin ⇌ CO2 + 2 H+ + 2 H2O + Succinate + Ephdine  (cytosol)
   Genes: NC_011144_1_310522_309650
   KEGG R05037; MetaNetX MNXR109285

4. leucocyanidin,2-oxoglutarate:oxygen oxidoreductase, EC 1.14.20.4, 1.14.11.19
   O2 + 2-Oxoglutarate + Resivit → CO2 + H2O + Succinate + Taxifolin  (cytosol)
   Genes: NC_011144_1_310522_309650
   KEGG R05723; MetaNetX MNXR109783

5. leucocyanidin,2-oxoglutarate:oxygen oxidoreductase, EC 1.14.20.4, 1.14.11.19
   O2 + 2-Oxoglutarate + cis-3,4-Leucopelargonidin → CO2 + H2O + Succinate + Aromadendrin  (cytosol)
   Genes: NC_011144_1_310522_309650
   KEGG R06540; MetaNetX MNXR110333

6. leucocyanidin,2-oxoglutarate:oxygen oxidoreductase, EC 1.14.20.4, 1.14.11.19
   O2 + 2-Oxoglutarate + Resivit → CO2 + H2O + Succinate + cis-Dihydroquercetin  (cytosol)
   Genes: NC_011144_1_310522_309650
   KEGG R07366; MetaNetX MNXR111025